# Biosynthesis of secondary metabolites - Cellulomonas sp. H30R-01 (part 3 of 3)
KEGG pathway celh01110
Organism: Cellulomonas sp. H30R-01 (Prokaryotes > Bacteria > Actinomycetota > Cellulomonas)
Genes are placed on KEGG's reference pathway by orthology. The organism may not use every step.

Further reactions
- L-Glutamate 5-semialdehyde <=> L-Glutamyl 5-phosphate. L-Glutamate 5-semialdehyde + Orthophosphate + NADP+ <=> L-Glutamyl 5-phosphate + NADPH + H+ (R03313, EC 1.2.1.41). Catalysed by glutamate-5-semialdehyde dehydrogenase: GXP71_09190.
- N-Acetyl-L-glutamate 5-semialdehyde <=> N-Acetyl-L-glutamate 5-phosphate. N-Acetyl-L-glutamate 5-semialdehyde + Orthophosphate + NADP+ <=> N-Acetyl-L-glutamate 5-phosphate + NADPH + H+ (R03443, EC 1.2.1.38). Catalysed by N-acetyl-gamma-glutamyl-phosphate reductase: GXP71_05095.
- sn-Glycerol 3-phosphate <=> Glycerone phosphate. sn-Glycerol 3-phosphate + NAD+ <=> Glycerone phosphate + NADH + H+ (R00842, EC 1.1.1.94). Catalysed by glycerol-3-phosphate dehydrogenase (NAD(P)+): GXP71_09440.
- sn-Glycerol 3-phosphate <=> Glycerone phosphate. sn-Glycerol 3-phosphate + NADP+ <=> Glycerone phosphate + NADPH + H+ (R00844, EC 1.1.1.94). Catalysed by glycerol-3-phosphate dehydrogenase (NAD(P)+): GXP71_09440.
- sn-Glycerol 3-phosphate <=> Glycerone phosphate. sn-Glycerol 3-phosphate + FAD <=> Glycerone phosphate + FADH2 (R00848, EC 1.1.5.3). Catalysed by glycerol-3-phosphate dehydrogenase: GXP71_14870.
- D-Ribulose 5-phosphate <=> D-Xylulose 5-phosphate (R01529, EC 5.1.3.1). Catalysed by ribulose-phosphate 3-epimerase: GXP71_00085, rpe (GXP71_06725).
- 2-Polyprenyl-6-methoxy-1,4-benzoquinone <=> 2-Polyprenyl-3-methyl-6-methoxy-1,4-benzoquinone. 2-Polyprenyl-6-methoxy-1,4-benzoquinone + S-Adenosyl-L-methionine <=> 2-Polyprenyl-3-methyl-6-methoxy-1,4-benzoquinone + S-Adenosyl-L-homocysteine (R08774). Catalysed by demethylmenaquinone methyltransferase / 2-methoxy-6-polyprenyl-1,4-benzoquinol methylase: GXP71_11690.
- D-Fructose 6-phosphate <=> D-Fructose 1,6-bisphosphate. ATP + D-Fructose 6-phosphate <=> ADP + D-Fructose 1,6-bisphosphate (R00756, EC 2.7.1.11). Catalysed by ATP-dependent phosphofructokinase / diphosphate-dependent phosphofructokinase: GXP71_06135.
- D-Fructose 1,6-bisphosphate <=> Glycerone phosphate + D-Glyceraldehyde 3-phosphate (R01068, EC 4.1.2.13). Catalysed by fructose-bisphosphate aldolase, class II: fbaA (GXP71_13455).
- D-Glyceraldehyde 3-phosphate <=> Glycerone phosphate (R01015, EC 5.3.1.1). Catalysed by triosephosphate isomerase (TIM): GXP71_06225.
- D-Glyceraldehyde 3-phosphate <=> 3-Phospho-D-glyceroyl phosphate. D-Glyceraldehyde 3-phosphate + Orthophosphate + NAD+ <=> 3-Phospho-D-glyceroyl phosphate + NADH + H+ (R01061, EC 1.2.1.12). Catalysed by glyceraldehyde 3-phosphate dehydrogenase (phosphorylating): gap (GXP71_06215).
- D-Glyceraldehyde 3-phosphate + D-Fructose 6-phosphate <=> D-Erythrose 4-phosphate + D-Xylulose 5-phosphate. D-Fructose 6-phosphate + D-Glyceraldehyde 3-phosphate <=> D-Erythrose 4-phosphate + D-Xylulose 5-phosphate (R01067, EC 2.2.1.1). Catalysed by transketolase: GXP71_06260.
- D-Glyceraldehyde 3-phosphate + Sedoheptulose 7-phosphate <=> D-Xylulose 5-phosphate + D-Ribose 5-phosphate. Sedoheptulose 7-phosphate + D-Glyceraldehyde 3-phosphate <=> D-Ribose 5-phosphate + D-Xylulose 5-phosphate (R01641, EC 2.2.1.1). Catalysed by transketolase: GXP71_06260.
- D-Ribose 5-phosphate <=> 5-Phospho-alpha-D-ribose 1-diphosphate. ATP + D-Ribose 5-phosphate <=> AMP + 5-Phospho-alpha-D-ribose 1-diphosphate (R01049, EC 2.7.6.1). Catalysed by ribose-phosphate pyrophosphokinase: GXP71_00750.
- D-Ribose 5-phosphate <=> D-Ribulose 5-phosphate (R01056, EC 5.3.1.6). Catalysed by ribose 5-phosphate isomerase B: GXP71_03860.
- D-Glyceraldehyde 3-phosphate + Sedoheptulose 7-phosphate <=> D-Erythrose 4-phosphate + D-Fructose 6-phosphate. Sedoheptulose 7-phosphate + D-Glyceraldehyde 3-phosphate <=> D-Erythrose 4-phosphate + D-Fructose 6-phosphate (R08575, EC 2.2.1.2). Catalysed by transaldolase: tal (GXP71_06255).
- D-Fructose 6-phosphate <=> D-Fructose 1,6-bisphosphate. Diphosphate + D-Fructose 6-phosphate <=> Orthophosphate + D-Fructose 1,6-bisphosphate (R00764, EC 2.7.1.90). Catalysed by diphosphate-dependent phosphofructokinase: GXP71_07715; ATP-dependent phosphofructokinase / diphosphate-dependent phosphofructokinase: GXP71_06135.
- L-2-Aminoadipate <=> 2-Oxoadipate. L-2-Aminoadipate + 2-Oxoglutarate <=> 2-Oxoadipate + L-Glutamate (R01939, EC 2.6.1.39). Catalysed by 2-aminoadipate transaminase: GXP71_09215, GXP71_16565.
- 2-Oxoadipate <=> Glutaryl-CoA. 2-Oxoadipate + CoA + NAD+ <=> Glutaryl-CoA + CO2 + NADH + H+ (R01933, EC 1.2.1.-). Catalysed by dihydrolipoyl dehydrogenase: lpdA.
- Glutaryl-CoA <=> Crotonoyl-CoA. Glutaryl-CoA + Electron-transferring flavoprotein <=> Crotonoyl-CoA + Reduced electron-transferring flavoprotein + CO2 (R02488, EC 1.3.8.6). Catalysed by glutaryl-CoA dehydrogenase: GXP71_02805.
- Deacetylcephalosporin C <=> Cephalosporin C. Cephalosporin C + H2O <=> Deacetylcephalosporin C + Acetate (R03062, EC 3.1.1.41). Catalysed by cephalosporin-C deacetylase: GXP71_01015, GXP71_13620.
- Indole <=> L-Tryptophan. L-Serine + Indole <=> L-Tryptophan + H2O (R00674, EC 4.2.1.20). Catalysed by tryptophan synthase alpha chain: GXP71_05900; tryptophan synthase beta chain: trpB; tryptophan synthase beta chain: GXP71_05080.
- L-Arginine <=> Urea + L-Ornithine. L-Arginine + H2O <=> L-Ornithine + Urea (R00551, EC 3.5.3.1). Catalysed by arginase: GXP71_07525.
- Urea <=> Urea-1-carboxylate. ATP + Urea + HCO3- <=> ADP + Orthophosphate + Urea-1-carboxylate (R00774, EC 6.3.4.6). Catalysed by urea/guanidine carboxylase: uca (GXP71_14845), uca (GXP71_19665).
- Urea-1-carboxylate <=> CO2. Urea-1-carboxylate + H2O <=> 2 CO2 + 2 Ammonia (R00005, EC 3.5.1.54). Catalysed by allophanate hydrolase: atzF (GXP71_19670).
- Propanoyl-CoA <=> (S)-Methylmalonyl-CoA. ATP + Propanoyl-CoA + HCO3- <=> ADP + Orthophosphate + (S)-Methylmalonyl-CoA (R01859, EC 6.4.1.3). Catalysed by acetyl-CoA/propionyl-CoA/long-chain acyl-CoA carboxylase, biotin carboxylase, biotin carboxyl carrier protein: GXP71_01600; propionyl-CoA/long-chain acyl-CoA carboxylase carboxyl transferase subunit: GXP71_01630.
- Prephenate <=> 3-(4-Hydroxyphenyl)pyruvate. Prephenate + NAD+ <=> 3-(4-Hydroxyphenyl)pyruvate + CO2 + NADH + H+ (R01728, EC 1.3.1.12). Catalysed by prephenate dehydrogenase: GXP71_06295.
- Isocitrate <=> Oxalosuccinate. Isocitrate + NADP+ <=> Oxalosuccinate + NADPH + H+ (R01899, EC 1.1.1.42). Catalysed by isocitrate dehydrogenase: GXP71_10730.
- Oxalosuccinate <=> 2-Oxoglutarate. Oxalosuccinate <=> 2-Oxoglutarate + CO2 (R00268, EC 1.1.1.42). Catalysed by isocitrate dehydrogenase: GXP71_10730.
- (S)-Malate <=> Oxaloacetate. (S)-Malate + Quinone <=> Oxaloacetate + Hydroquinone (R00361, EC 1.1.5.4). Catalysed by malate dehydrogenase (quinone): mqo (GXP71_06455).
- (S)-Malate <=> Fumarate. (S)-Malate <=> Fumarate + H2O (R01082, EC 4.2.1.2). Catalysed by fumarate hydratase, class II: GXP71_01165.
- D-Glucose 1-phosphate <=> alpha-D-Glucose 6-phosphate (R00959, EC 5.4.2.2). Catalysed by phosphoglucomutase: GXP71_15305.
- alpha-D-Glucose 6-phosphate <=> beta-D-Glucose 6-phosphate (R02739, EC 5.3.1.9). Catalysed by glucose-6-phosphate isomerase: pgi (GXP71_03510).
- beta-D-Glucose 6-phosphate <=> D-Glucono-1,5-lactone 6-phosphate. beta-D-Glucose 6-phosphate + NADP+ <=> D-Glucono-1,5-lactone 6-phosphate + NADPH + H+ (R02736, EC 1.1.1.363, 1.1.1.49). Catalysed by glucose-6-phosphate 1-dehydrogenase: zwf (GXP71_05585), GXP71_06250.
- D-Glucono-1,5-lactone 6-phosphate <=> 6-Phospho-D-gluconate. D-Glucono-1,5-lactone 6-phosphate + H2O <=> 6-Phospho-D-gluconate (R02035, EC 3.1.1.31). Catalysed by 6-phosphogluconolactonase: pgl (GXP71_06240).
- 6-Phospho-D-gluconate <=> D-Ribulose 5-phosphate. 6-Phospho-D-gluconate + NADP+ <=> D-Ribulose 5-phosphate + CO2 + NADPH + H+ (R01528, EC 1.1.1.44). Catalysed by 6-phosphogluconate dehydrogenase: gndA (GXP71_07435), gndA (GXP71_08970), gnd (GXP71_16505).
- 6-Phospho-D-gluconate <=> D-Ribulose 5-phosphate. 6-Phospho-D-gluconate + NAD+ <=> D-Ribulose 5-phosphate + CO2 + NADH + H+ (R10221, EC 1.1.1.343). Catalysed by 6-phosphogluconate dehydrogenase: gndA, gnd.
- beta-D-Glucose 6-phosphate <=> D-Glucono-1,5-lactone 6-phosphate. beta-D-Glucose 6-phosphate + NAD+ <=> D-Glucono-1,5-lactone 6-phosphate + NADH + H+ (R10907, EC 1.1.1.363). Catalysed by glucose-6-phosphate 1-dehydrogenase: zwf, GXP71_06250.
- alpha-D-Glucose 6-phosphate <=> beta-D-Fructose 6-phosphate (R02740, EC 5.3.1.9). Catalysed by glucose-6-phosphate isomerase: pgi.
- alpha-D-Glucose 6-phosphate <=> D-Fructose 6-phosphate (R13199, EC 5.3.1.9). Catalysed by glucose-6-phosphate isomerase: pgi.
- D-Glucose 1-phosphate <=> D-Glucose 6-phosphate (R08639, EC 5.4.2.2). Catalysed by phosphoglucomutase: GXP71_15305.
- D-Glucose 6-phosphate <=> D-Glucose. ATP + D-Glucose <=> ADP + D-Glucose 6-phosphate (R00299, EC 2.7.1.2). Catalysed by glucokinase: GXP71_03555, GXP71_07730.
- D-Gluconic acid <=> 6-Phospho-D-gluconate. ATP + D-Gluconic acid <=> ADP + 6-Phospho-D-gluconate (R01737, EC 2.7.1.12). Catalysed by gluconokinase: GXP71_03920, GXP71_09000, GXP71_15365.
- D-Glucose 6-phosphate <=> D-Fructose 6-phosphate (R00771, EC 5.3.1.9). Catalysed by glucose-6-phosphate isomerase: pgi.
- D-Glucose 6-phosphate <=> 1D-myo-Inositol 3-phosphate (R07324, EC 5.5.1.4). Catalysed by myo-inositol-1-phosphate synthase: GXP71_16630.
- 1D-myo-Inositol 3-phosphate <=> myo-Inositol. 1D-myo-Inositol 3-phosphate + H2O <=> myo-Inositol + Orthophosphate (R01187, EC 3.1.3.25). Catalysed by myo-inositol-1(or 4)-monophosphatase: GXP71_07600.
- Starch <=> D-Glucose 1-phosphate. Starch + Orthophosphate <=> Amylose + D-Glucose 1-phosphate (R02111, EC 2.4.1.1). Catalysed by glycogen phosphorylase: GXP71_14990; 4-alpha-glucanotransferase: malQ (GXP71_03830).
- Starch <=> Maltose + Dextrin. Starch <=> Dextrin + Maltose (R02112, EC 3.2.1.1, 3.2.1.133). Catalysed by alpha-amylase: GXP71_04055; cyclomaltodextrinase / maltogenic alpha-amylase / neopullulanase: GXP71_16220; maltose alpha-D-glucosyltransferase / alpha-amylase: treS (GXP71_02085).
- Maltodextrin <=> Maltose. Maltodextrin + H2O <=> Maltose (R11262, EC 3.2.1.1, 3.2.1.133). Catalysed by alpha-amylase: GXP71_04055; cyclomaltodextrinase / maltogenic alpha-amylase / neopullulanase: GXP71_16220; maltose alpha-D-glucosyltransferase / alpha-amylase: treS.
- alpha,alpha-Trehalose <=> D-Glucose. alpha,alpha-Trehalose + H2O <=> 2 D-Glucose (R00010, EC 3.2.1.28). Catalysed by alpha,alpha-trehalase: GXP71_05575, GXP71_17850.
- L-Homoserine <=> O-Succinyl-L-homoserine. Succinyl-CoA + L-Homoserine <=> CoA + O-Succinyl-L-homoserine (R01777, EC 2.3.1.46). Catalysed by homoserine O-acetyltransferase/O-succinyltransferase: GXP71_19180.
- O-Succinyl-L-homoserine <=> Succinate + L-Cystathionine. O-Succinyl-L-homoserine + L-Cysteine <=> L-Cystathionine + Succinate (R03260, EC 2.5.1.48). Catalysed by cystathionine gamma-synthase: GXP71_01065, GXP71_09435.
- Succinate <=> Succinyl-CoA. ATP + Succinate + CoA <=> ADP + Orthophosphate + Succinyl-CoA (R00405, EC 6.2.1.5). Catalysed by succinyl-CoA synthetase alpha subunit: sucD (GXP71_10770); succinyl-CoA synthetase beta subunit: sucC (GXP71_10775).
- Succinate <=> Fumarate. Quinone + Succinate <=> Hydroquinone + Fumarate (R02164, EC 1.3.5.1). Catalysed by succinate dehydrogenase flavoprotein subunit: GXP71_01470, GXP71_13710; succinate dehydrogenase iron-sulfur subunit: GXP71_01465; succinate dehydrogenase cytochrome b subunit: sdhC (GXP71_01480); succinate dehydrogenase membrane anchor subunit: sdhD (GXP71_01475).
- L-Threonine <=> Glycine. L-Threonine <=> Glycine + Acetaldehyde (R00751, EC 4.1.2.48). Catalysed by threonine aldolase: GXP71_06515.
- L-Threonine <=> 2-Oxobutanoate. L-Threonine <=> 2-Oxobutanoate + Ammonia (R00996, EC 4.3.1.19). Catalysed by threonine dehydratase: GXP71_01075.
- Penicillin <=> 6-Aminopenicillanate. Penicillin + H2O <=> Carboxylate + 6-Aminopenicillanate (R02170, EC 3.5.1.11). Catalysed by penicillin G amidase: GXP71_00355, GXP71_00680.
- Fe-coproporphyrin III <=> Coproporphyrin III. Fe-coproporphyrin III + 2 H+ <=> Coproporphyrin III + Fe2+ (R11329, EC 4.99.1.9). Catalysed by protoporphyrin/coproporphyrin ferrochelatase: GXP71_09925.
- Aminofructose 6-phosphate <=> Iminoerythrose 4-phosphate. Aminofructose 6-phosphate + D-Ribose 5-phosphate <=> Iminoerythrose 4-phosphate + Sedoheptulose 7-phosphate (R06590, EC 2.2.1.1). Catalysed by transketolase: GXP71_06260.
- AMP <=> ADP. ATP + AMP <=> 2 ADP (R00127, EC 2.7.4.3). Catalysed by adenylate kinase: GXP71_11255.
- IMP <=> 1-(5'-Phosphoribosyl)-5-formamido-4-imidazolecarboxamide. IMP + H2O <=> 1-(5'-Phosphoribosyl)-5-formamido-4-imidazolecarboxamide (R01127, EC 3.5.4.10). Catalysed by phosphoribosylaminoimidazolecarboxamide formyltransferase / IMP cyclohydrolase: purH (GXP71_10750).
- IMP <=> Xanthosine 5'-phosphate. IMP + NAD+ + H2O <=> Xanthosine 5'-phosphate + NADH + H+ (R01130, EC 1.1.1.205). Catalysed by IMP dehydrogenase: GXP71_10990, guaB (GXP71_11005).
- Xanthosine 5'-phosphate <=> Xanthine. Xanthosine 5'-phosphate + Diphosphate <=> Xanthine + 5-Phospho-alpha-D-ribose 1-diphosphate (R02142, EC 2.4.2.8). Catalysed by hypoxanthine phosphoribosyltransferase: hpt (GXP71_19215).
- Xanthosine 5'-phosphate <=> Xanthosine. Xanthosine 5'-phosphate + H2O <=> Xanthosine + Orthophosphate (R02719, EC 3.1.3.5). Catalysed by 5'-nucleotidase: GXP71_05055; 5'-nucleotidase: GXP71_13510; 5'/3'-nucleotidase: GXP71_19985.
- Xanthosine <=> Xanthine. Xanthosine + Orthophosphate <=> Xanthine + alpha-D-Ribose 1-phosphate (R02297, EC 2.4.2.1). Catalysed by purine-nucleoside phosphorylase: GXP71_01565.
- Sulfate <=> Adenylyl sulfate. ATP + Sulfate <=> Diphosphate + Adenylyl sulfate (R00529, EC 2.7.7.4). Catalysed by sulfate adenylyltransferase subunit 1: GXP71_07410; sulfate adenylyltransferase subunit 2: cysD (GXP71_07405).
- (S)-Lactate <=> Pyruvate. (S)-Lactate + NAD+ <=> Pyruvate + NADH + H+ (R00703, EC 1.1.1.27). Catalysed by L-lactate dehydrogenase: GXP71_04715.
- Ethanol <=> Acetaldehyde. Ethanol + NAD+ <=> Acetaldehyde + NADH + H+ (R00754, EC 1.1.1.1). Catalysed by acetaldehyde dehydrogenase / alcohol dehydrogenase: adhE (GXP71_01670).
- 5-Phosphoribosylamine <=> 5-Phospho-alpha-D-ribose 1-diphosphate. 5-Phosphoribosylamine + Diphosphate + L-Glutamate <=> L-Glutamine + 5-Phospho-alpha-D-ribose 1-diphosphate + H2O (R01072, EC 2.4.2.14). Catalysed by amidophosphoribosyltransferase: GXP71_19890.
- L-Leucine <=> 4-Methyl-2-oxopentanoate. L-Leucine + 2-Oxoglutarate <=> 4-Methyl-2-oxopentanoate + L-Glutamate (R01090, EC 2.6.1.42). Catalysed by branched-chain amino acid aminotransferase: GXP71_02435, GXP71_07150.
- Butanoyl-CoA <=> Crotonoyl-CoA. Butanoyl-CoA + FAD <=> FADH2 + Crotonoyl-CoA (R01175, EC 1.3.3.6, 1.3.8.7). Catalysed by acyl-CoA oxidase: GXP71_13170; acyl-CoA dehydrogenase: GXP71_02780.
- alpha-D-Glucose <=> beta-D-Glucose (R01602, EC 5.1.3.3). Catalysed by aldose 1-epimerase: GXP71_02725, GXP71_17895.
- beta-D-Glucose <=> beta-D-Glucose 6-phosphate. ATP + beta-D-Glucose <=> ADP + beta-D-Glucose 6-phosphate (R01600, EC 2.7.1.2). Catalysed by glucokinase: GXP71_03555, GXP71_07730.
- beta-D-Glucose <=> beta-D-Glucose 6-phosphate. Polyphosphate + beta-D-Glucose <=> Polyphosphate + beta-D-Glucose 6-phosphate (R02187, EC 2.7.1.63). Catalysed by polyphosphate glucokinase: GXP71_08100, GXP71_11205.
- Apo-[acyl-carrier protein] <=> Acyl-carrier protein. CoA + Apo-[acyl-carrier protein] <=> Adenosine 3',5'-bisphosphate + Acyl-carrier protein (R01625, EC 2.7.8.7). Catalysed by holo-[acyl-carrier protein] synthase: GXP71_11130.
- alpha-D-Glucose <=> alpha-D-Glucose 6-phosphate. ATP + alpha-D-Glucose <=> ADP + alpha-D-Glucose 6-phosphate (R01786, EC 2.7.1.2). Catalysed by glucokinase: GXP71_03555, GXP71_07730.
- alpha-D-Glucose <=> alpha-D-Glucose 6-phosphate. Polyphosphate + alpha-D-Glucose <=> Polyphosphate + alpha-D-Glucose 6-phosphate (R02189, EC 2.7.1.63). Catalysed by polyphosphate glucokinase: GXP71_08100, GXP71_11205.
- N-Acetylornithine <=> N-Acetyl-L-glutamate 5-semialdehyde. N-Acetylornithine + 2-Oxoglutarate <=> N-Acetyl-L-glutamate 5-semialdehyde + L-Glutamate (R02283, EC 2.6.1.11). Catalysed by acetylornithine/N-succinyldiaminopimelate aminotransferase: GXP71_05110.
- Bilirubin beta-diglucuronide <=> D-Urobilinogen. Bilirubin beta-diglucuronide + 2 H2O + 3 Reduced acceptor <=> D-Urobilinogen + 2 D-Glucuronate + 3 Acceptor (R04979, EC 3.2.1.31). Catalysed by beta-glucuronidase: uidA (GXP71_08980).
- Prunasin <=> Mandelonitrile. Prunasin + H2O <=> Mandelonitrile + D-Glucose (R02558, EC 3.2.1.21). Catalysed by beta-glucosidase: GXP71_01925, GXP71_14125, bglX, GXP71_17125, GXP71_18760, GXP71_19325; beta-glucosidase: GXP71_00925, GXP71_01965.
- Long-chain alcohol <=> Wax ester. Long-chain acyl-CoA + Long-chain alcohol <=> CoA + Wax ester (R13459, EC 2.3.1.75). Catalysed by wax synthase / diacylglycerol O-acyltransferase: GXP71_00235.
- Prunasin <=> Amygdalin. Prunasin + D-Glucose <=> Amygdalin + H2O (R02985, EC 3.2.1.21). Catalysed by beta-glucosidase: GXP71_01925, GXP71_14125, bglX, GXP71_17125, GXP71_18760, GXP71_19325; beta-glucosidase: GXP71_00925, GXP71_01965.
- (S)-2-Methylbutanoyl-CoA <=> 2-Methylbut-2-enoyl-CoA. (S)-2-Methylbutanoyl-CoA + Acceptor <=> 2-Methylbut-2-enoyl-CoA + Reduced acceptor (R03172, EC 1.3.8.5, 1.3.8.7). Catalysed by acyl-CoA dehydrogenase: GXP71_02780; short-chain 2-methylacyl-CoA dehydrogenase: GXP71_03140.
- Links (S)-2-Methylbutanoyl-CoA and CoA. (S)-2-Methylbutanoyl-CoA + Enzyme N6-(dihydrolipoyl)lysine <=> CoA + [Dihydrolipoyllysine-residue (2-methylpropanoyl)transferase] S-(2-methylbutanoyl)dihydrolipoyllysine (R03174, EC 2.3.1.168). Catalysed by 2-oxoisovalerate dehydrogenase E2 component (dihydrolipoyl transacylase): GXP71_03110, GXP71_17650.
- 5-Phosphoribosylamine <=> 5'-Phosphoribosylglycinamide. ATP + 5-Phosphoribosylamine + Glycine <=> ADP + Orthophosphate + 5'-Phosphoribosylglycinamide (R04144, EC 6.3.4.13). Catalysed by phosphoribosylamine---glycine ligase: purD (GXP71_13415).
- 5'-Phosphoribosylglycinamide <=> 5'-Phosphoribosyl-N-formylglycinamide. 10-Formyltetrahydrofolate + 5'-Phosphoribosylglycinamide <=> Tetrahydrofolate + 5'-Phosphoribosyl-N-formylglycinamide (R04325, EC 2.1.2.2). Catalysed by phosphoribosylglycinamide formyltransferase 1: GXP71_10755.
- 5'-Phosphoribosyl-N-formylglycinamide <=> 2-(Formamido)-N1-(5'-phosphoribosyl)acetamidine. ATP + 5'-Phosphoribosyl-N-formylglycinamide + L-Glutamine + H2O <=> ADP + Orthophosphate + 2-(Formamido)-N1-(5'-phosphoribosyl)acetamidine + L-Glutamate (R04463, EC 6.3.5.3). Catalysed by phosphoribosylformylglycinamidine synthase subunit PurS: purS (GXP71_13350); phosphoribosylformylglycinamidine synthase subunit PurQ / glutaminase: purQ; phosphoribosylformylglycinamidine synthase subunit PurL: purL (GXP71_13140).
- 2-(Formamido)-N1-(5'-phosphoribosyl)acetamidine <=> Aminoimidazole ribotide. ATP + 2-(Formamido)-N1-(5'-phosphoribosyl)acetamidine <=> ADP + Orthophosphate + Aminoimidazole ribotide (R04208, EC 6.3.3.1). Catalysed by phosphoribosylformylglycinamidine cyclo-ligase: GXP71_19895.
- Aminoimidazole ribotide <=> 5-Carboxyamino-1-(5-phospho-D-ribosyl)imidazole. ATP + Aminoimidazole ribotide + HCO3- <=> ADP + Orthophosphate + 5-Carboxyamino-1-(5-phospho-D-ribosyl)imidazole (R07404, EC 6.3.4.18). Catalysed by 5-(carboxyamino)imidazole ribonucleotide synthase: GXP71_09805.
- 5-Carboxyamino-1-(5-phospho-D-ribosyl)imidazole <=> 1-(5-Phospho-D-ribosyl)-5-amino-4-imidazolecarboxylate (R07405, EC 5.4.99.18). Catalysed by 5-(carboxyamino)imidazole ribonucleotide mutase: purE (GXP71_09800).
- 1-(5-Phospho-D-ribosyl)-5-amino-4-imidazolecarboxylate <=> 1-(5'-Phosphoribosyl)-5-amino-4-(N-succinocarboxamide)-imidazole. ATP + 1-(5-Phospho-D-ribosyl)-5-amino-4-imidazolecarboxylate + L-Aspartate <=> ADP + Orthophosphate + 1-(5'-Phosphoribosyl)-5-amino-4-(N-succinocarboxamide)-imidazole (R04591, EC 6.3.2.6). Catalysed by phosphoribosylaminoimidazole-succinocarboxamide synthase: GXP71_13400.
- 1-(5'-Phosphoribosyl)-5-amino-4-(N-succinocarboxamide)-imidazole <=> 1-(5'-Phosphoribosyl)-5-amino-4-imidazolecarboxamide. 1-(5'-Phosphoribosyl)-5-amino-4-(N-succinocarboxamide)-imidazole <=> Fumarate + 1-(5'-Phosphoribosyl)-5-amino-4-imidazolecarboxamide (R04559, EC 4.3.2.2). Catalysed by adenylosuccinate lyase: purB (GXP71_17595).
- 1-(5'-Phosphoribosyl)-5-amino-4-imidazolecarboxamide <=> 1-(5'-Phosphoribosyl)-5-formamido-4-imidazolecarboxamide. 10-Formyltetrahydrofolate + 1-(5'-Phosphoribosyl)-5-amino-4-imidazolecarboxamide <=> Tetrahydrofolate + 1-(5'-Phosphoribosyl)-5-formamido-4-imidazolecarboxamide (R04560, EC 2.1.2.3). Catalysed by phosphoribosylaminoimidazolecarboxamide formyltransferase / IMP cyclohydrolase: purH.
- 2-Octaprenyl-6-methoxy-1,4-benzoquinone <=> 2-Octaprenyl-3-methyl-6-methoxy-1,4-benzoquinone. 2-Octaprenyl-6-methoxy-1,4-benzoquinone + S-Adenosyl-L-methionine <=> 2-Octaprenyl-3-methyl-6-methoxy-1,4-benzoquinone + S-Adenosyl-L-homocysteine (R04990). Catalysed by demethylmenaquinone methyltransferase / 2-methoxy-6-polyprenyl-1,4-benzoquinol methylase: GXP71_11690.
- Very-long-chain acyl-CoA <=> Very-long-chain alpha-carboxyacyl-CoA. ATP + Very-long-chain acyl-CoA + HCO3- <=> ADP + Orthophosphate + Very-long-chain alpha-carboxyacyl-CoA (R13256, EC 6.4.1.-). Catalysed by acetyl-CoA/propionyl-CoA/long-chain acyl-CoA carboxylase, biotin carboxylase, biotin carboxyl carrier protein: GXP71_01600; propionyl-CoA/long-chain acyl-CoA carboxylase carboxyl transferase subunit: GXP71_01630.
- Bilirubin <=> Biliverdin. Bilirubin + Oxidised coenzyme F420-(gamma-Glu)n <=> Biliverdin + Reduced coenzyme F420-(gamma-Glu)n (R12481, EC 1.3.98.-). Catalysed by F420H(2)-dependent biliverdin reductase: GXP71_18150.
- Links Very-long-chain acyl-[acyl-carrier protein] and Very-long-chain trans-2-enoyl-[acyl-carrier protein]. Very-long-chain acyl-[acyl-carrier protein] + NAD+ <=> Very-long-chain trans-2-enoyl-[acyl-carrier protein] + NADH + H+ (R13265, EC 1.3.1.118). Catalysed by meromycolic acid enoyl-[acyl-carrier protein] reductase: fabI.
- UDP-glucose <=> D-Glucose 1-phosphate. UTP + D-Glucose 1-phosphate <=> Diphosphate + UDP-glucose (R00289, EC 2.7.7.9). Catalysed by UTP--glucose-1-phosphate uridylyltransferase: GXP71_00365.
- D-Fructose <=> D-Fructose 6-phosphate. ATP + D-Fructose <=> ADP + D-Fructose 6-phosphate (R00760, EC 2.7.1.4). Catalysed by fructokinase: GXP71_01200.
- Sucrose <=> D-Fructose. Sucrose + H2O <=> D-Fructose + D-Glucose (R00801, EC 3.2.1.20). Catalysed by alpha-glucosidase: GXP71_08435, GXP71_08460, GXP71_09010, GXP71_09945.
- UDP-glucose <=> alpha,alpha'-Trehalose 6-phosphate. UDP-glucose + alpha-D-Glucose 6-phosphate <=> UDP + alpha,alpha'-Trehalose 6-phosphate (R02737, EC 2.4.1.15). Catalysed by trehalose 6-phosphate synthase: GXP71_19490.
- alpha,alpha'-Trehalose 6-phosphate <=> alpha,alpha-Trehalose. alpha,alpha'-Trehalose 6-phosphate + H2O <=> alpha,alpha-Trehalose + Orthophosphate (R02778, EC 3.1.3.12). Catalysed by trehalose 6-phosphate phosphatase: otsB (GXP71_19485).
- (S)-3-Methyl-2-oxopentanoic acid + Enzyme N6-(lipoyl)lysine <=> [Dihydrolipoyllysine-residue (2-methylpropanoyl)transferase] S-(2-methylbutanoyl)dihydrolipoyllysine + CO2 (R04225, EC 1.2.4.4). Catalysed by 2-oxoisovalerate dehydrogenase E1 component subunit alpha: pdhA (GXP71_03120), pdhA (GXP71_17640); 2-oxoisovalerate dehydrogenase E1 component subunit beta: GXP71_03115, GXP71_17645.
- Prephytoene diphosphate <=> all-trans-Phytoene + Diphosphate (R07270, EC 2.5.1.32). Catalysed by 15-cis-phytoene synthase: GXP71_19960.
- Enzyme N6-(dihydrolipoyl)lysine + NAD+ <=> Enzyme N6-(lipoyl)lysine + NADH + H+ (R07618, EC 1.8.1.4). Catalysed by dihydrolipoyl dehydrogenase: lpdA.
- Long-chain acyl-[acyl-carrier protein] + NAD+ <=> Long-chain trans-2-enoyl-[acyl-carrier protein] + NADH + H+ (R13261, EC 1.3.1.118). Catalysed by meromycolic acid enoyl-[acyl-carrier protein] reductase: fabI.

Other genes on the map
- GXP71_08660: pyruvate, phosphate dikinase [K01006; EC 2.7.9.1]

Modules complete in this genome
- Valine/isoleucine biosynthesis, pyruvate => valine / 2-oxobutanoate => isoleucine (M00019)
- Cysteine biosynthesis, serine => cysteine (M00021)
- Histidine biosynthesis, PRPP => histidine (M00026)
- Glyoxylate cycle (M00012)
- Threonine biosynthesis, aspartate => homoserine => threonine (M00018)
- Leucine biosynthesis, 2-oxoisovalerate => 2-oxoisocaproate (M00432)
- dTDP-L-Rha biosynthesis, Glc-1P => dTDP-L-Rha (M00793)
- Deferoxamine biosynthesis, lysine => deferoxamine E/B (M01053)
- Ornithine-ammonia cycle (M00978)
